One subsystem of Zm_model_april_29_anaerobic_GF_2026 (nnguyen3/Zmobilis-OptKnock), a genome-scale metabolic model of Zymomonas mobilis subsp. mobilis ZM4 = ATCC 31821: 14 reactions and 26 genes.

1. Sulfate adenyltransferase, EC 2.7.7.4
   ATP + H2O + Sulfate + GTP -> Phosphate + GDP + Diphosphate + Adenosine 5'-phosphosulfate  (cytosol)
   Genes: (ZMO1_ZMO0005 and ZMO1_ZMO0004) or ZMO1_ZMO0516 or ZMO1_ZMO1471

2. Adenylyl-sulfate kinase, EC 2.7.1.25
   ATP + Adenosine 5'-phosphosulfate -> H+ + ADP + 3'-Phosphoadenylyl sulfate  (cytosol)
   Genes: ZMO1_ZMO0003

3. Phosphoadenylyl-sulfate reductase (thioredoxin), EC 1.8.4.8
   3'-Phosphoadenylyl sulfate + Reduced thioredoxin -> 2 H+ + Sulfite + Oxidized thioredoxin + Adenosine 3',5'-bisphosphate  (cytosol)
   Genes: ZMO1_ZMO0007 and ZMO1_ZMO1097

4. 3',5'-bisphosphate nucleotidase, EC 3.1.3.7, 3.1.3.97
   Adenosine 3',5'-bisphosphate + H2O -> Phosphate + AMP  (cytosol)
   Genes: ZMO1_ZMO0734

5. Sulfite reductase (NADPH2), EC 1.8.1.2
   5 H+ + Sulfite + 3 NADPH -> Hydrogen sulfide + 3 NADP+ + 3 H2O  (cytosol)
   Genes: ZMO1_ZMO0009 and ZMO1_ZMO0008

6. Cysteine synthase, EC 2.5.1.47, 2.5.1.65
   Hydrogen sulfide + O-Acetyl-L-serine -> Acetate + H+ + L-Cysteine  (cytosol)
   Genes: ZMO1_ZMO0748 or ZMO1_ZMO0821 or ZMO1_ZMO0748 or ZMO1_ZMO0821

7. Cysteine Desulfhydrase, EC 4.4.1.1, 4.4.1.28, 4.4.1.8
   L-Cysteine + H2O -> Ammonium + Hydrogen sulfide + Pyruvate  (cytosol)
   Genes: ZMO1_ZMO0327 or ZMO1_ZMO0676

8. Cysteine transaminase, EC 2.6.1.1, 2.6.1.3
   2-Oxoglutarate + L-Cysteine -> L-Glutamate + Mercaptopyruvate  (cytosol)
   Genes: ZMO1_ZMO0937

9. 3-mercaptopyruvate sulfurtransferase, EC 2.8.1.2
   Hydrogen cyanide + Mercaptopyruvate -> Thiocyanate + H+ + Pyruvate  (cytosol)
   Genes: ZMO1_ZMO0327 or ZMO1_ZMO1460

10. Phosphoadenylyl-sulfate reductase (glutaredoxin), EC 1.8.4.8
   Glutaredoxin (reduced) + 3'-Phosphoadenylyl sulfate -> 2 H+ + Sulfite + Adenosine 3',5'-bisphosphate + Glutaredoxin (oxidized)  (cytosol)
   Genes: (ZMO1_ZMO0007 and ZMO1_ZMO0753) or (ZMO1_ZMO0007 and ZMO1_ZMO1873)

11. Serine O-acetyltransferase, EC 2.3.1.30
   L-Serine + Acetyl-CoA <-> O-Acetyl-L-serine + CoA  (cytosol)
   Genes: ZMO1_ZMO1730

12. Alanyl aminopeptidase (cys-gly), EC 3.4.11.1, 3.4.11.2, 3.4.11.23
   Cys Gly + H2O -> L-Cysteine + Glycine  (cytosol)
   Genes: ZMO1_ZMO1345 or ZMO1_ZMO1776 or ZMO1_ZMO0806 or ZMO1_ZMO1309 or ZMO1_ZMO1348

13. L-cysteine sulfinic acid desulfurase, EC 4.1.1.12, 4.4.1.1
   2 H+ + 3-Sulfino-L-alanine -> L-Alanine + Sulfur dioxide  (cytosol)
   Genes: ZMO1_ZMO0427

14. D-cysteine desulfhydrase, EC 4.4.1.15
   D-Cysteine + H2O -> Ammonium + Hydrogen sulfide + Pyruvate  (cytosol)
   Genes: ZMO1_ZMO0585

Subsystem: Cysteine Metabolism